AGORA2 Yersinia enterocolitica subsp palearctica 647 5307: Selenoamino acid metabolism
Organism: Yersinia enterocolitica subsp palearctica 647 5307
4 reactions and 8 genes.

reaction | equation | compartment | EC | gene rule | PMID
HMR_7137: Cystathionine Gamma-Lyase | Water + selenomethionine ⇌ 2-Oxobutanoate + Methaneselenol + Ammonium | cytosol | 4.4.1.1 | 940288.3.624.peg | -
SEAHCYSHYD: Se-Adenosylselenohomocysteine Hydrolase | Water + Se-Adenosylselenohomocysteine → Adenosine + Selenohomocysteine | cytosol | 3.3.1.1 | WP_005161919.1 or WP_005157226.1 or YEPA_RS18375 | -
SELCYSTS: Selanocystathionine Beta-Synthase | Selenohomocysteine + L-serine → Water + Selenocystathionine | cytosol | 4.2.1.22 | YEPA_RS04060 or WP_005161729.1 | -
SELNPS: Selenophosphate Synthase | ATP + Water + Selenide → AMP + hydrogenphosphate + Selenophosphate | cytosol | 2.7.9.3 | YEPA_RS11255 or WP_005157509.1 | -

Genes: 940288.3.624.peg, WP_005161919.1, WP_005157226.1, YEPA_RS18375, YEPA_RS04060, WP_005161729.1, YEPA_RS11255, WP_005157509.1